Ubiquinone and other terpenoid-quinone biosynthesis in Arabidopsis thaliana
Subsystem of Arabidopsis_thaliana_SEED_model (dengxiao01/model_contorl), a genome-scale metabolic model of Arabidopsis thaliana. It holds 21 reactions and 25 genes.
The model file names no subsystems; reactions are grouped by the subsystem or pathway that their identifiers have in BiGG, VMH, KEGG or MetaCyc, so a group may be only a fragment of its pathway.

1. L-Tyrosine:2-oxoglutarate aminotransferase, EC 2.6.1.1, 2.6.1.5, 2.6.1.57
   2-Oxoglutarate + L-Tyrosine <=> L-Glutamate + p-hydroxyphenylpyruvate  (cytosol_0)
   Genes: ASP1 [AT2G30970.1] or ASP5 [AT4G31990.3] or ASP4 [AT1G62800.2] or ASP3 [AT5G11520.1] or AAT [AT2G22250.2] or ASP2 [AT5G19550.1]

2. 4 Hydroxyphenylpyruvate oxygen oxidoreductase hydroxylating decarboxylating, EC 1.13.11.27
   O2 + p-hydroxyphenylpyruvate => CO2 + Homogentisate  (cytosol_0)
   Genes: PDS1 [AT1G06570.1]

3. L-Tyrosine:2-oxoglutarate aminotransferase, EC 2.6.1.1, 2.6.1.5, 2.6.1.57
   2-Oxoglutarate + L-Tyrosine <=> L-Glutamate + p-hydroxyphenylpyruvate  (stroma_0)
   Genes: (ASP1 [AT2G30970.1] or ASP5 [AT4G31990.3] or ASP4 [AT1G62800.2] or ASP3 [AT5G11520.1] or AAT [AT2G22250.2] or ASP2 [AT5G19550.1]) or (HPA1 [AT5G10330.1] or HISN6B [AT1G71920.2]) or (AT5G36160 [AT5G36160.1] or TAT7 [AT5G53970.1] or TAT3 [AT2G24850.1])

4. 4 Hydroxyphenylpyruvate oxygen oxidoreductase hydroxylating decarboxylating d0, EC 1.13.11.27
   O2 + p-hydroxyphenylpyruvate => CO2 + Homogentisate  (stroma_0)
   Genes: PDS1 [AT1G06570.1]

5. all-trans-nonaprenyl-diphosphate:homogentisate nonaprenyltransferase(decarboxylating), EC 2.5.1.-, 2.5.1.117
   Homogentisate + Solanesyl diphosphate => CO2 + PPi + 2-Methyl-6-solanyl-1,4-benzoquinol  (stroma_0)
   Genes: HST [AT3G11945.2]

6. L-Tyrosine:2-oxoglutarate aminotransferase, EC 2.6.1.1, 2.6.1.5, 2.6.1.57
   2-Oxoglutarate + L-Tyrosine <=> L-Glutamate + p-hydroxyphenylpyruvate  (mitochondria_0)
   Genes: ASP1 [AT2G30970.1] or ASP5 [AT4G31990.3] or ASP4 [AT1G62800.2] or ASP3 [AT5G11520.1] or AAT [AT2G22250.2] or ASP2 [AT5G19550.1]

7. L-Tyrosine:2-oxoglutarate aminotransferase, EC 2.6.1.1, 2.6.1.5, 2.6.1.57
   2-Oxoglutarate + L-Tyrosine <=> L-Glutamate + p-hydroxyphenylpyruvate  (peroxisome_0)
   Genes: ASP1 [AT2G30970.1] or ASP5 [AT4G31990.3] or ASP4 [AT1G62800.2] or ASP3 [AT5G11520.1] or AAT [AT2G22250.2] or ASP2 [AT5G19550.1]

8. Chorismate hydroxymutase, EC 5.4.4.2, 5.4.99.6
   Chorismate <=> Isochorismate  (stroma_0)
   Genes: EDS16 [AT1G74710.2] or ICS2 [AT1G18870.1]

9. 2 succinyl 5 enolpyruvyl 6 hydroxy 3 cyclohexene 1 carboxylate synthase d0, EC 2.2.1.9
   2-Oxoglutarate + H+ + Isochorismate => CO2 + 2-Succinyl-5-enolpyruvyl-6-hydroxy-3-cyclohexene-1-carboxylate  (stroma_0)
   Genes: PHYLLO [AT1G68890.1]

10. 2-succinyl-6-hydroxy-2,4-cyclohexadiene-1-carboxylate synthase, EC 4.2.99.20
   2-Succinyl-5-enolpyruvyl-6-hydroxy-3-cyclohexene-1-carboxylate => Pyruvate + SHCHC  (stroma_0)
   Genes: PHYLLO [AT1G68890.1]

11. 1R 6R 6 hydroxy 2 succinylcyclohexa 2 4 diene 1 carboxylate hydrolyase 2 succinylbenzoate forming d0, EC 4.2.1.113
   SHCHC => H2O + Succinylbenzoate  (stroma_0)
   Genes: PHYLLO [AT1G68890.1]

12. trans-cinnamate,NADPH:oxygen oxidoreductase (4-hydroxylating), EC 1.14.13.11
   NADPH + O2 + H+ + (E)-Cinnamate => H2O + NADP + 4-Coumarate  (cytosol_0)
   Genes: C4H [AT2G30490.1]

13. 4-Coumarate:CoA ligase (AMP-forming), EC 6.2.1.12
   ATP + CoA + 4-Coumarate => PPi + AMP + H+ + 4-Coumaroyl-CoA  (cytosol_0)
   Genes: 4CL5 [AT3G21230.1] or 4CL2 [AT3G21240.1] or 4CL3 [AT1G65060.1] or 4CL1 [AT1G51680.1]

14. R08767
   H2O + NAD + CoA + 4-Coumaroyl-CoA <=> NADH + Acetyl-CoA + 4-Hydroxybenzoyl-CoA  (cytosol_0)
   Genes: unknown gene

15. 4-Hydroxybenzoyl-CoA hydrolase, EC 3.1.2.23
   H2O + 4-Hydroxybenzoyl-CoA => CoA + 2 H+ + 4-Hydroxybenzoate  (cytosol_0)
   Genes: unknown gene

16. trans-cinnamate,NADPH:oxygen oxidoreductase (4-hydroxylating), EC 1.14.13.11
   NADPH + O2 + H+ + (E)-Cinnamate => H2O + NADP + 4-Coumarate  (endoplasmic_Reticulum_0)
   Genes: C4H [AT2G30490.1]

17. 4 2 carboxyphenyl 4 oxobutanoyl CoA dehydratase cyclizing d0, EC 4.1.3.36
   H+ + Succinylbenzoyl-CoA => H2O + 1,4-Dihydroxy-2-naphthoyl-CoA  (stroma_0)
   Genes: ECHID [AT1G60550.1]

18. 1 4 dihydroxy 2 naphthoyl CoA hydrolase d0, EC 3.1.2.28
   H2O + 1,4-Dihydroxy-2-naphthoyl-CoA => CoA + H+ + 1-4-Dihydroxy-2-naphthoate  (stroma_0)
   Genes: DHNAT1 [AT1G48320.1] or DHNAT2 [AT5G48950.1]

19. 4 2 carboxyphenyl 4 oxobutanoyl CoA dehydratase cyclizing x0, EC 4.1.3.36
   H+ + Succinylbenzoyl-CoA => H2O + 1,4-Dihydroxy-2-naphthoyl-CoA  (peroxisome_0)
   Genes: ECHID [AT1G60550.1]

20. 1 4 dihydroxy 2 naphthoyl CoA hydrolase x0, EC 3.1.2.28
   H2O + 1,4-Dihydroxy-2-naphthoyl-CoA => CoA + H+ + 1-4-Dihydroxy-2-naphthoate  (peroxisome_0)
   Genes: DHNAT1 [AT1G48320.1] or DHNAT2 [AT5G48950.1]

21. solanesyl-diphosphate:4-hydroxybenzoate nonaprenyltransferase, EC 2.5.1.39
   4-Hydroxybenzoate + Solanesyl diphosphate => PPi + H+ + Nonaprenyl-4-hydroxybenzoate  (mitochondria_0)
   Genes: PPT1 [AT4G23660.3]